Pathway: Glyoxylate and dicarboxylate metabolism - Streptococcus agalactiae NGBS061
KEGG pathway sage00630
Organism: Streptococcus agalactiae NGBS061 (Prokaryotes > Bacteria > Bacilli > Streptococcus)
Projected from a reference pathway through KEGG orthologs, so not all of it need apply to this organism.
Class: Metabolism > Carbohydrate metabolism

Reactions:
  Acetyl-CoA => Acetoacetyl-CoA. 2 Acetyl-CoA <=> CoA + Acetoacetyl-CoA (R00238, EC 2.3.1.9). Catalysed by acetyl-CoA C-acetyltransferase: EN72_02720.
  2-Phosphoglycolate => Glycolate. 2-Phosphoglycolate + H2O <=> Glycolate + Orthophosphate (R01334, EC 3.1.3.18). Catalysed by phosphoglycolate phosphatase: EN72_04265.
  Glycine => L-Serine. 5,10-Methylenetetrahydrofolate + Glycine + H2O <=> Tetrahydrofolate + L-Serine (R00945, EC 2.1.2.1). Catalysed by glycine hydroxymethyltransferase: glyA (EN72_05985).
  Glycine => Ammonia. Glycine + Tetrahydrofolate + NAD+ <=> 5,10-Methylenetetrahydrofolate + Ammonia + CO2 + NADH + H+ (R01221, EC 1.4.1.27). Catalysed by dihydrolipoyl dehydrogenase: EN72_05140.
  L-Glutamate => L-Glutamine. ATP + L-Glutamate + Ammonia <=> ADP + Orthophosphate + L-Glutamine (R00253, EC 6.3.1.2). Catalysed by glutamine synthetase: EN72_09565.
  D-Glycerate => 2-Phospho-D-glycerate. D-Glycerate + ATP <=> 2-Phospho-D-glycerate + ADP (R08572, EC 2.7.1.165). Catalysed by glycerate 2-kinase: EN72_04705.
  4-Hydroxy-2-oxoglutarate <=> Pyruvate + Glyoxylate (R00470, EC 4.1.3.42). Catalysed by 2-dehydro-3-deoxyphosphogluconate aldolase / (4S)-4-hydroxy-2-oxoglutarate aldolase: EN72_04245, EN72_10015.

Compounds on the reference map, across all species:
Oxygen; CO2; Ammonia; Pyruvate; Acetyl-CoA; L-Glutamate; 2-Oxoglutarate; Hydrogen peroxide; Acetate; Oxaloacetate; Glycine; Succinate; Glyoxylate; L-Aspartate; Formate; L-Glutamine; L-Serine; Succinyl-CoA; Propanoyl-CoA; Glycerone phosphate; Butanoyl-CoA; (S)-Malate; Citrate; Glycolate; Hydroxypyruvate; 3-Phospho-D-glycerate; Oxalate; D-Glycerate; Glycolaldehyde; Isocitrate; Oxalyl-CoA; Acetoacetyl-CoA; cis-Aconitate; meso-Tartaric acid; 2-Phospho-D-glycerate; (S)-Methylmalonyl-CoA; Formyl-CoA; Crotonoyl-CoA; Pentanoyl-CoA; (R,R)-Tartaric acid; Dihydroxyfumarate; 2-Phosphoglycolate; 4-Hydroxy-2-oxoglutarate; 2-Hydroxy-3-oxopropanoate; D-Ribulose 1,5-bisphosphate; (R)-Methylmalonyl-CoA; Ethylene glycol; Mesaconate; 3-Ethylmalate; 3-Oxalomalate; 3-Propylmalate; Formyl phosphate; 2-Hydroxy-3-oxoadipate; 2-Hydroxy-3-oxosuccinate; trans-2,3-Epoxysuccinate; (R)-3-Hydroxybutanoyl-CoA; L-threo-3-Methylaspartate; L-Malyl-CoA; Iminoaspartate; L-erythro-3-Methylmalyl-CoA; 2-Methylfumaryl-CoA; N-Formylderivatives; (2S)-Ethylmalonyl-CoA; (2S)-Methylsuccinyl-CoA; D-erythro-3-Hydroxyaspartate; (2R)-Ethylmalonyl-CoA; D-Ribulose 1-phosphate

Related pathways:
  Glycolysis / Gluconeogenesis; Citrate cycle (TCA cycle); Pentose phosphate pathway; Ascorbate and aldarate metabolism; Fatty acid degradation; Purine metabolism; Alanine, aspartate and glutamate metabolism; Glycine, serine and threonine metabolism; Cysteine and methionine metabolism; Pyruvate metabolism; Carbon fixation by Calvin cycle; Vitamin B6 metabolism; Nitrogen metabolism
